A KEGG organism pathway
Organism: Pseudomonas putida NBRC 14164 (Prokaryotes > Bacteria > other Gammaproteobacteria > Pseudomonas)
Genes are placed on KEGG's reference pathway by orthology. The organism may not use every step.

Reaction sequence 1
(1) L-Lysine => 5-Aminopentanamide. L-Lysine + Oxygen <=> 5-Aminopentanamide + CO2 + H2O (R00449, EC 1.13.12.2). Catalysed by lysine 2-monooxygenase: PP4_04120.
(2) 5-Aminopentanamide => 5-Aminopentanoate. 5-Aminopentanamide + H2O <=> 5-Aminopentanoate + Ammonia (R02273, EC 3.5.1.30). Catalysed by 5-aminopentanamidase: PP4_04110.
(3) 5-Aminopentanoate <=> 5-Oxopentanoate. 5-Aminopentanoate + 2-Oxoglutarate <=> 5-Oxopentanoate + L-Glutamate (R02274, EC 2.6.1.48). Catalysed by 5-aminovalerate/4-aminobutyrate aminotransferase: PP4_02320.
(4) 5-Oxopentanoate <=> Glutarate. 5-Oxopentanoate + NAD+ + H2O <=> Glutarate + NADH + H+ (R02401, EC 1.2.1.20). Catalysed by succinate-semialdehyde dehydrogenase / glutarate-semialdehyde dehydrogenase: PP4_02310, gabD (PP4_20680).
(5) Glutarate + 2-Oxoglutarate => (S)-2-Hydroxyglutarate + Succinate. Glutarate + 2-Oxoglutarate + Oxygen <=> (S)-2-Hydroxyglutarate + Succinate + CO2 (R12216, EC 1.14.11.64). Catalysed by glutarate dioxygenase: csiD (PP4_29100).
(6) (S)-2-Hydroxyglutarate => 2-Oxoglutarate. (S)-2-Hydroxyglutarate + Quinone <=> 2-Oxoglutarate + Hydroquinone (R12217, EC 1.1.5.13). Catalysed by (S)-2-hydroxyglutarate dehydrogenase: PP4_29090.
(7) From the product of step 4: Glutarate => Glutaryl-CoA. Glutarate + Succinyl-CoA <=> Glutaryl-CoA + Succinate (R13035, EC 2.8.3.-). Catalysed by glutaryl-CoA transferase: PP4_01530.
(8) Glutaryl-CoA => Crotonoyl-CoA. Glutaryl-CoA + Electron-transferring flavoprotein <=> Crotonoyl-CoA + Reduced electron-transferring flavoprotein + CO2 (R02488, EC 1.3.8.6). Catalysed by glutaryl-CoA dehydrogenase: gcdH (PP4_01520).
(9) Crotonoyl-CoA => (S)-3-Hydroxybutanoyl-CoA. (S)-3-Hydroxybutanoyl-CoA <=> Crotonoyl-CoA + H2O (R03026, EC 4.2.1.17). Catalysed by enoyl-CoA hydratase: paaF (PP4_26090), dcaE (PP4_27160), PP4_35980; 3-hydroxyacyl-CoA dehydrogenase / enoyl-CoA hydratase / 3-hydroxybutyryl-CoA epimerase / enoyl-CoA isomerase: fadB (PP4_37140).
(10) (S)-3-Hydroxybutanoyl-CoA <=> Acetoacetyl-CoA. (S)-3-Hydroxybutanoyl-CoA + NAD+ <=> Acetoacetyl-CoA + NADH + H+ (R01975, EC 1.1.1.35). Catalysed by 3-hydroxyacyl-CoA dehydrogenase / enoyl-CoA hydratase / 3-hydroxybutyryl-CoA epimerase / enoyl-CoA isomerase: fadB.
(11) Acetoacetyl-CoA => Acetyl-CoA. 2 Acetyl-CoA <=> CoA + Acetoacetyl-CoA (R00238, EC 2.3.1.16, 2.3.1.9). Catalysed by acetyl-CoA C-acetyltransferase: PP4_06550, PP4_07210, PP4_20340, PP4_36000, PP4_26800, PP4_26850, PP4_35740.

Reaction sequence 2 (genes listed for only part of it)
(1) L-Lysine <=> D-Lysine (R00460, EC 5.1.1.10). Catalysed by amino-acid racemase: alr (PP4_21000).
(2) D-Lysine <=> 6-Amino-2-oxohexanoate (R13034). Catalysed by D-lysine oxidase: PP4_22310.
(3) 6-Amino-2-oxohexanoate => Delta1-Piperideine-2-carboxylate. 6-Amino-2-oxohexanoate <=> Delta1-Piperideine-2-carboxylate + H2O (R04175). Non-enzymatic.
(4) Delta1-Piperideine-2-carboxylate => L-Pipecolate. L-Pipecolate + NADP+ <=> Delta1-Piperideine-2-carboxylate + NADPH + H+ (R02203, EC 1.5.1.21). Catalysed by delta1-piperideine-2-carboxylate reductase: PP4_22360.
(5) L-Pipecolate => (S)-2,3,4,5-Tetrahydropyridine-2-carboxylate. (S)-2,3,4,5-Tetrahydropyridine-2-carboxylate <=> L-Pipecolate (R08414). Catalysed by L-pipecolate oxidase: PP4_53220.
(6) (S)-2,3,4,5-Tetrahydropyridine-2-carboxylate => L-2-Aminoadipate 6-semialdehyde. Reaction R02317. No gene is listed for this step.
(7) L-2-Aminoadipate 6-semialdehyde <=> L-2-Aminoadipate (R13037). Catalysed by L-aminoadipate-semialdehyde dehydrogenase: PP4_53230.
(8) L-2-Aminoadipate <=> 2-Oxoadipate. L-2-Aminoadipate + 2-Oxoglutarate <=> 2-Oxoadipate + L-Glutamate (R01939, EC 2.6.1.39). Catalysed by 2-aminoadipate transaminase: PP4_16460.
(9) 2-Oxoadipate => (R)-2-Hydroxyglutarate. 2-Oxoadipate + Oxygen <=> (R)-2-Hydroxyglutarate + CO2 (R13011, EC 1.13.11.93). Catalysed by 2-oxoadipate dioxygenase/decarboxylase: PP4_53250.
(10) (R)-2-Hydroxyglutarate <=> 2-Oxoglutarate (R13036, EC 1.1.-.-). Catalysed by (R)-2-hydroxyglutarate dehydrogenase: PP4_13270.
(11) 2-Oxoglutarate => Succinate. Reaction R12216 (csiD), as in step 5 of reaction sequence 1.

Further reactions
[Dihydrolipoyllysine-residue succinyltransferase] S-glutaryldihydrolipoyllysine => Glutaryl-CoA. Glutaryl-CoA + Enzyme N6-(dihydrolipoyl)lysine <=> CoA + [Dihydrolipoyllysine-residue succinyltransferase] S-glutaryldihydrolipoyllysine (R02571, EC 2.3.1.61). Catalysed by 2-oxoglutarate dehydrogenase E2 component (dihydrolipoamide succinyltransferase): sucB (PP4_15700).
Enzyme N6-(dihydrolipoyl)lysine => Enzyme N6-(lipoyl)lysine. Enzyme N6-(dihydrolipoyl)lysine + NAD+ <=> Enzyme N6-(lipoyl)lysine + NADH + H+ (R07618, EC 1.8.1.4). Catalysed by dihydrolipoyl dehydrogenase: bkdC (PP4_13570), lpd (PP4_15710), lpd (PP4_54290).
5-Aminopentanal => 5-Aminopentanoate. 5-Aminopentanal + NAD+ + H2O <=> 5-Aminopentanoate + NADH + H+ (R12215, EC 1.2.1.19). Catalysed by aminobutyraldehyde dehydrogenase: prr (PP4_42310).
4-Trimethylammoniobutanal => 4-Trimethylammoniobutanoate. 4-Trimethylammoniobutanal + NAD+ + H2O <=> 4-Trimethylammoniobutanoate + NADH + H+ (R03283, EC 1.2.1.3). Catalysed by aldehyde dehydrogenase (NAD+): yfmT (PP4_20800), PP4_21020, PP4_48050.

Compounds on the reference map, across all species
Acetyl-CoA; 2-Oxoglutarate; Glycine; Succinate; L-Lysine; Thiamin diphosphate; Butanoyl-CoA; Acetoacetate; 2-Oxoadipate; Acetoacetyl-CoA; L-Pipecolate; 5-Aminopentanoate; N6-(L-1,3-Dicarboxypropyl)-L-lysine; (S)-2,3,4,5-Tetrahydropyridine-2-carboxylate; Carnitine; Glutarate; Glutaryl-CoA; D-Lysine; Crotonoyl-CoA; L-2-Aminoadipate; 5-Aminopentanamide; (R)-2-Hydroxyglutarate; (3S)-3,6-Diaminohexanoate; (S)-3-Hydroxybutanoyl-CoA; 4-Trimethylammoniobutanal; 4-Trimethylammoniobutanoate; (3S,5S)-3,5-Diaminohexanoate; Procollagen 5-hydroxy-L-lysine; (3S)-3-Hydroxy-N6,N6,N6-trimethyl-L-lysine; Cadaverine; Protein lysine; N6-Acetyl-L-lysine; 5-Acetamidopentanoate; (S)-2-Hydroxyglutarate; 6-Amino-2-oxohexanoate; 5-Oxopentanoate; 5-Phosphooxy-L-lysine; (S)-5-Amino-3-oxohexanoic acid; N6,N6,N6-Trimethyl-L-lysine; D-Lysopine; L-2-Aminoadipate 6-semialdehyde; Delta1-Piperideine-2-carboxylate; 5-(D-Galactosyloxy)-L-lysine-procollagen; (2R,5S)-2,5-Diaminohexanoate; L-3-Aminobutyryl-CoA; Protein N6-methyl-L-lysine; Protein N6,N6-dimethyl-L-lysine; Protein N6,N6,N6-trimethyl-L-lysine; 6-Acetamido-2-oxohexanoate; 2-Amino-5-oxohexanoate; [Dihydrolipoyllysine-residue succinyltransferase] S-glutaryldihydrolipoyllysine; 5-Aminopentanal; Enzyme N6-(lipoyl)lysine; Enzyme N6-(dihydrolipoyl)lysine; L-Hydroxylysine; 4-Carboxy-1-hydroxybutyryl-ThPP

Name of this pathway: Lysine degradation - Pseudomonas putida NBRC 14164
KEGG pathway ppun00310
Class: Metabolism > Amino acid metabolism

Modules complete in this genome
Lysine degradation, bacteria, L-lysine => glutarate => succinate/acetyl-CoA (M00957)
Lysine degradation, bacteria, L-lysine => D-lysine => succinate (M00960)

Related pathways
Citrate cycle (TCA cycle); Lysine biosynthesis; Biotin metabolism
